2702.333 (emmamglass/bacterialvaginosis_interactions), a genome-scale metabolic model of Gardnerella vaginalis: subsystems with one or two reactions
The model file names no subsystems; reactions are grouped by the subsystem or pathway that their identifiers have in BiGG, VMH, KEGG or MetaCyc, so a group may be only a fragment of its pathway.
Gene identifiers with a prefix, such as nsr:NS506_07821, appear to be sequence matches in KEGG and can belong to other species.

1. GDPmannose:dolichyl-phosphate O-beta-D-mannosyltransferase, EC 2.4.1.83
   GDP-mannose + Dolichyl phosphate + H+ <=> Dolichyl phosphate D-mannose + GDP  (cytosol)
   Genes: nph:NP_4658A or nsr:NS506_07821
Subsystem: N-Glycan biosynthesis

1. reduced ferredoxin:dinitrogen oxidoreductase (ATP-hydrolysing), EC 1.18.6.1
   16 H2O + 16 ATP + N2 + 8 Reducedferredoxin <=> 16 ADP + 2 NH3 + 8 Oxidizedferredoxin + H2 + 16 Phosphate + 6 H+  (cytosol)
   Genes: mdv:C5Q96_04625
2. ATP:carbamate phosphotransferase, EC 2.7.2.2
   Carbamate + ATP <=> ADP + Carbamoylphosphate  (cytosol)
   Genes: gva:HMPREF0424_0918 or gva:HMPREF0424_0917 or haxi:HAALTHF_04080n
Subsystem: Nitrogen metabolism

1. Reduced Ferredoxin:Acetylene Oxidoreductase (Atp-Hydrolysing), EC 1.18.6.1
   Ethyne + H2O + ATP + H+ + Reducedferredoxin <=> Ethylene + ADP + Phosphate + Oxidizedferredoxin  (cytosol)
   Genes: mdv:C5Q96_04625
2. cis-3-Chloro-2-propene-1-ol:NAD+ oxidoreductase, EC 1.1.1.1
   cis-3-Chloro-2-propene-1-ol + NAD <=> cis-3-Chloroallyl aldehyde + NADH + H+  (cytosol)
   Genes: gva:HMPREF0424_0254
Subsystem: Chloroalkane and chloroalkene degradation

1. Formyltetrahydrofolate Hydrolase, EC 3.5.1.10
   10-Formyltetrahydrofolate + H2O <=> Formate + Tetrahydrofolate + H+  (cytosol)
   Genes: sali:L593_08190
2. Phosphoglycolate Phosphatase, Glyoxysomal, EC 3.1.3.18
   2-Phosphoglycolate + H2O => Glycolate + Phosphate  (cytosol)
   Genes: cgy:CGLY_10085 or gva:HMPREF0424_0795
Subsystem: Glyoxylate and dicarboxylate metabolism

1. Glu-Trna(Gln):L-Glutamine Amido-Ligase(Adp-Forming), EC 6.3.5.7
   Glu-tRNA(Gln) + H2O + ATP + L-Glutamine <=> Gln-tRNA(Gln) + ADP + Phosphate + L-Glutamate + H+  (cytosol)
   Genes: gva:HMPREF0424_0106 or gva:HMPREF0424_0105 or nac:AQV86_03005 or gvg:HMPREF0421_20065
2. Asp-tRNA(Asn):L-glutamine amido-ligase (ADP-forming), EC 6.3.5.6
   Asn-tRNA(Asn) + ADP + Phosphate + L-Glutamate + 2 H+ <=> Asp-tRNA(Asn) + H2O + ATP + L-Glutamine  (cytosol)
   Genes: gva:HMPREF0424_0106 or gva:HMPREF0424_0105 or nac:AQV86_03005 or gvg:HMPREF0421_20065
Subsystem: Aminoacyl-tRNA biosynthesis

1. FMN reductase, EC 1.5.1.-, 1.5.1.29, 1.5.1.38
   FMN + NADPH + H+ <=> FMNH2 + NADP  (cytosol)
   Genes: gvg:HMPREF0421_20229 or nkr:NKOR_03635
2. FMNH2:NAD+ oxidoreductase, EC 1.5.1.-, 1.5.1.29, 1.5.1.39
   NAD + FMNH2 <=> NADH + FMN + H+  (cytosol)
   Genes: nkr:NKOR_03635
Subsystem: Butirosin and neomycin biosynthesis

1. ALAR, EC 5.1.1.1
   L-Alanine <=> D-Alanine  (cytosol)
   Genes: rrs:RoseRS_2559 or coa:DR71_1499 or gva:HMPREF0424_1052
2. ALAALAr, EC 6.3.2.4
   2 D-Alanine + ATP => Ala-Ala + ADP + Phosphate + H+  (cytosol)
   Genes: gva:HMPREF0424_1233
Subsystem: D-Alanine metabolism

1. Biotin:CoA ligase (AMP-forming), EC 6.2.1.11, 6.3.4.10, 6.3.4.11
   BIOT + ATP => Biotinyl-5-AMP + PPi  (cytosol)
   Genes: wci:WS105_0555 or gva:HMPREF0424_1201
2. Biotinyl-5'-AMP:apo-[carboxylase] ligase (AMP-forming), EC 6.3.4.10, 6.3.4.11, 6.3.4.15
   Apo-[carboxylase] + Biotinyl-5-AMP <=> Holo-[carboxylase] + AMP + 2 H+  (cytosol)
   Genes: wci:WS105_0555 or gva:HMPREF0424_1201
Subsystem: Biotin metabolism

1. Acetyl-Coa C-Acyltransferase, Putative / 3-Ketoacyl-Coa Thiolase, Putative, EC 2.3.1.9
   2 Acetyl-CoA <=> Acetoacetyl-CoA + CoA  (cytosol)
   Genes: gva:HMPREF0424_0362
2. primary_alcohol:NAD+ oxidoreductase, EC 1.1.1.1, 1.1.1.71
   1-Alcohol + NAD <=> RCHO + NADH + H+  (cytosol)
   Genes: gva:HMPREF0424_0254
Subsystem: Fatty Acid Degradation

1. Acetyl-Coa C-Acyltransferase, Putative / 3-Ketoacyl-Coa Thiolase, Putative, EC 2.3.1.16, 2.3.1.9
   Butyryl-CoA + Acetyl-CoA <=> 3-Oxohexanoyl-CoA + CoA  (cytosol)
   Genes: gva:HMPREF0424_0362
Subsystem: Fatty acid elongation

1. Acrylamidase, EC 3.5.1.4
   Acrylamide + H2O => Acrylate + NH3  (cytosol)
   Genes: lagg:B0E33_10030 or vei:Veis_0353
Subsystem: Styrene degradation

1. Indole Acetamide Hydrolase, EC 3.5.1.4
   Indole-3-acetamide + H2O => Indoleacetate + NH3  (cytosol)
   Genes: lagg:B0E33_10030 or vei:Veis_0353
Subsystem: Tryptophan metabolism

1. Tyrosine Transaminase, EC 2.6.1.1, 2.6.1.5, 2.6.1.57
   L-Tyrosine + 2-Oxoglutarate <=> p-hydroxyphenylpyruvate + L-Glutamate  (cytosol)
   Genes: gva:HMPREF0424_1220 or gva:HMPREF0424_0235
2. rxn04673, EC 2.5.1.-
   1-4-Dihydroxy-2-naphthoate + Phytyl diphosphate => Demethylphylloquinone + CO2 + PPi + 2 H+  (cytosol)
   Genes: gva:HMPREF0424_0615
Subsystem: Ubiquinone and other terpenoid-quinone biosynthesis

1. Beta-D-Glucosyl-2-Coumarinate Glucohydrolase, EC 3.2.1.21
   beta-D-Glucosyl-2-coumarinate + H2O <=> beta-D-Glucose + 2-Coumarinate  (cytosol)
   Genes: noa:BKM31_32915 or now:GBF35_11770
Subsystem: Phenylpropanoid biosynthesis

1. 1-deoxy-1-imino-D-erythrose 4-phosphate synthase, EC 2.2.1.1
   Aminofructose 6-phosphate + ribose-5-phosphate <=> Iminoerythrose 4-phosphate + Sedoheptulose7-phosphate  (cytosol)
   Genes: gva:HMPREF0424_0902
Subsystem: Biosynthesis of ansamycins

1. 3-Ketolactose Hydrolase, EC 3.2.1.23
   3-Ketolactose + H2O <=> 3-Keto-beta-D-galactose + beta-D-Glucose  (cytosol)
   Genes: bbf:BBB_0459
Subsystem: lactose degradation II

1. rxn07486, EC 2.7.1.69
   L-Ascorbate + Protein N-pros-phosphohistidine <=> L-Ascorbate 6-phosphate + Protein histidine  (cytosol)
   Genes: gva:HMPREF0424_1266 or gva:HMPREF0424_1264 or gva:HMPREF0424_0633 or gva:HMPREF0424_1267
Subsystem: Ascorbate and aldarate metabolism

1. 4-isopropenyl-7-methyloxepan-2-one lactonohydrolase, EC 3.1.1.83
   (4S,7R)-4-Isopropenyl-7-methyl-2-oxo-oxepanone + H2O => (3S)-6-Hydroxy-3-isopropenyl-heptanoate + H+  (cytosol)
   Genes: lmoi:VV02_08280
Subsystem: Limonene and pinene degradation

1. epsilon-Caprolactone lactonohydrolase, EC 3.1.1.-, 3.1.1.17
   2-Oxepanone + H2O => 6-Hydroxyhexanoate + H+  (cytosol)
   Genes: lmoi:VV02_08280
Subsystem: Caprolactam degradation

1. O3-Acetyl-L-serine acetate-lyase (adding hydrogen sulfide), EC 2.5.1.47
   O-Acetyl-L-serine + Selenide <=> Selenocysteine + Acetate  (cytosol)
   Genes: gva:HMPREF0424_0549 or pfla:Pflav_073950
Subsystem: superpathway of seleno-compound metabolism

1. 1D-myo-Inositol 1-phosphate phosphohydrolase, EC 3.1.3.25
   Inositol 1-phosphate + H2O => L-Inositol + Phosphate  (cytosol)
   Genes: gva:HMPREF0424_0896
2. 1D-myo-Inositol 4-phosphate phosphohydrolase, EC 3.1.3.25
   Inositol 4-phosphate + H2O => Phosphate + L-Inositol  (cytosol)
   Genes: gva:HMPREF0424_0896
Subsystem: Inositol phosphate metabolism

1. Carbonic acid hydro-lyase, EC 4.2.1.1
   H+ + H2CO3 <=> H2O + CO2  (cytosol)
   Genes: gva:HMPREF0424_0017
Subsystem: cyanate degradation

1. 5-Amino-2-oxopentanoate:2-oxoglutarate aminotransferase, EC 2.6.1.9
   imidazole acetol-phosphate + L-Glutamate <=> L-histidinol-phosphate + 2-Oxoglutarate  (cytosol)
   Genes: gva:HMPREF0424_0235
Subsystem: Histidine metabolism

1. Chloroacetic acid halidohydrolase, EC 3.8.1.2, 3.8.1.3
   Chloroacetic acid + H2O <=> Cl- + H+ + Glycolate  (cytosol)
   Genes: gva:HMPREF0424_0848
Subsystem: Chlorocyclohexane and chlorobenzene degradation

1. Udp-N-Acetyl-D-Glucosamine:Undecaprenyl-Phosphate N-Acetyl-D-Glucosamine Phosphotransferase, EC 2.7.8.33
   UDP-N-acetylglucosamine + Undecaprenylphosphate <=> Undecaprenyl diphospho N-acetyl-glucosamine + UMP  (cytosol)
   Genes: gva:HMPREF0424_1083
Subsystem: enterobacterial common antigen biosynthesis

1. Phosphoenolpyruvate:glycerone phosphotransferase, EC 2.7.1.121
   Glycerone + Phosphoenolpyruvate => Pyruvate + Glycerone-phosphate  (cytosol)
   Genes: cug:C1N91_08300
Subsystem: glycerol degradation V

1. Estrone 3-sulfate sulfohydrolase, EC 3.1.6.1, 3.1.6.2
   Estrone 3-sulfate + H2O => Estrone + Sulfate + H+  (cytosol)
   Genes: vir:X953_15095
Subsystem: Steroid hormone biosynthesis

1. 4-Hydroxybutanoate:NAD+ oxidoreductase, EC 1.1.1.61, 1.2.1.16
   4-Oxobutanoate + NADH + H+ <=> 4-Hydroxybutanoate + NAD  (cytosol)
   Genes: gva:HMPREF0424_0561
2. butanal dehydrogenase, EC 1.2.1.10, 1.2.1.57, 1.2.1.87
   Butanal + NAD + CoA <=> NADH + H+ + Butyryl-CoA  (cytosol)
   Genes: gva:HMPREF0424_0254
Subsystem: Butanoate metabolism

1. Alcohol:Nad+ Oxidoreductase, EC 1.1.1.1
   (2-Naphthyl)methanol + NAD <=> 2-Naphthaldehyde + NADH + H+  (cytosol)
   Genes: gva:HMPREF0424_0254
2. 1-Hydroxymethylnaphthalene:Nad+ Oxidoreductase, EC 1.1.1.1
   1-Naphthalenemethanol + NAD <=> 1-Naphthaldehyde + NADH + H+  (cytosol)
   Genes: gva:HMPREF0424_0254
Subsystem: Naphthalene degradation

1. ATP:molybdopterin adenylyltransferase, EC 2.7.7.75
   Molybdopterin + ATP <=> 5'-O-{[({[(5aR,8R,9aR)-2-amino-4-oxo-6-sulfanyl-7-sulfido-3,5,5a,8,9a,10-hexahydro-4H-pyrano[3,2-g]pteridin-8-yl]methoxy}phosphinato)oxy]phosphinato}adenosine + PPi  (cytosol)
   Genes: bbay:A4V04_07180
2. Adenylyl-Molybdopterin:Molybdate Molybdate Transferase (Amp-Forming), EC 2.10.1.1
   Molybdate + 5'-O-{[({[(5aR,8R,9aR)-2-amino-4-oxo-6-sulfanyl-7-sulfido-3,5,5a,8,9a,10-hexahydro-4H-pyrano[3,2-g]pteridin-8-yl]methoxy}phosphinato)oxy]phosphinato}adenosine + H+ <=> Mo-molybdopterin + H2O + AMP  (cytosol)
   Genes: aai:AARI_04680 or iva:Isova_2221
Subsystem: molybdenum cofactor biosynthesis

1. N-Acetyl-D-galactosaminyl-(N-acetylneuraminyl)-D-galactosyl-D- glucosylceramide N-acetylhexosaminohydrolase, EC 3.2.1.52
   GM2 + H2O <=> N-Acetyl-beta-D-galactosamine + GM3  (cytosol)
   Genes: vig:BKP57_05100
Subsystem: Glycosphingolipid biosynthesis - ganglio series

1. Hydroxymethylglutaryl Coa Synthase, Mitochondrial, EC 2.3.3.10, 4.1.3.5
   H2O + Acetyl-CoA + Acetoacetyl-CoA => CoA + H+ + HMG-CoA  (cytosol)
   Genes: gva:HMPREF0424_0359
Subsystem: Synthesis and degradation of ketone bodies

1. D-Ribose Pyranase, EC 5.-.-.-, 5.4.99.-, 5.4.99.62
   Ribose <=> beta-D-Ribofuranose  (cytosol)
   Genes: gva:HMPREF0424_1335
Subsystem: ribose phosphorylation

1. alkanesulfonate, reduced-FMN:oxygen oxidoreductase, EC 1.14.14.5
   Alkanesulfonate + O2 + FMNH2 <=> H2O + FMN + Sulfite + RCHO  (cytosol)
   Genes: pam:PANA_1376
Subsystem: Sulfur metabolism

1. GALU, EC 2.7.7.9
   UTP + Glucose-1-phosphate <=> PPi + UDP-glucose  (cytosol)
   Genes: gva:HMPREF0424_0790
Subsystem: Pentose and glucuronate interconversions

1. rxn45744_c
   16 Oxidized-ferredoxins + (2S)-2,3-bis{[(3R,7R,11R)-3,7,11,15-tetramethylhexadecyl]oxy}propyl phosphate <=> 2,3-Bis-O-(geranylgeranyl)glycerol 1-phosphate + 16 Reduced-ferredoxins + 16 H+  (cytosol)
2. rxn46348_c, EC 1.3.1.101
   8 NAD(P)+ + (2S)-2,3-bis{[(3R,7R,11R)-3,7,11,15-tetramethylhexadecyl]oxy}propyl phosphate <=> 8 NADH-P-OR-NOP + 8 H+ + 2,3-Bis-O-(geranylgeranyl)glycerol 1-phosphate  (cytosol)
Subsystem: archaetidylserine and archaetidylethanolamine biosynthesis

1. 4,4'-Diapophytoene:Fad Oxidoreductase, EC 1.3.8.o
   3 FADH2 + 4,4'-Diaponeurosporene => Dehydrosqualene + 3 FAD  (cytosol)
2. 4,4'-Diapophytoene:Fad Oxidoreductase, EC 1.3.8.2
   Dehydrosqualene => 4,4'-Diaponeurosporene + 6 H+  (cytosol)
Subsystem: Carotenoid biosynthesis

1. Maltodextrin Phosphorylase, EC 2.4.1.1
   Maltotetraose + Phosphate <=> Amylotriose + Glucose-1-phosphate  (cytosol)
Subsystem: glycogen degradation I

1. Anthranilate Hydroxylase, EC 1.14.12.1
   O2 + 3 H+ + Anthranilate + NADH-P-OR-NOP <=> Catechol + CO2 + NH3 + NAD(P)+  (cytosol)
Subsystem: indole-3-acetate degradation

1. rxn41427_c, EC 2.8.1.m
   3 H+ + H2S + L-Aspartate4-semialdehyde + 2 Reduced-ferredoxins <=> H2O + Homocysteine + 2 Oxidized-ferredoxins  (cytosol)
Subsystem: L-methionine biosynthesis IV (archaea)

1. Udp-N-Acetyl-D-Mannosamine:N-Acetyl-Beta-D-Glucosaminyldiphosphoundecaprenol Beta-1,4-N-Acetylmannosaminyltransferase, EC 2.4.1.187
   Undecaprenyl diphospho N-acetyl-glucosamine + UDP-N-acetyl-D-mannosamine <=> N-Acetyl-beta-D-mannosaminyl-1,4-N-acetyl-D- glucosaminyldiphosphoundecaprenol + UDP  (cytosol)
Subsystem: poly(ribitol phosphate) wall teichoic acid biosynthesis I (B. subtilis)

1. rxn42091_c
   L-2,4-Diaminobutyrate + 2 N5-formyl-N5-hydroxy-L-ornithine + 11 ATP + L-Glutamate + L-Lysine + L-Arginine + 2 L-Serine + L-Tyrosine + 2 L-Threonine <=> ferribactin + H2O + 11 PPi + 11 AMP + 22 H+  (cytosol)
2. RXN-11126
   2 N5-formyl-N5-hydroxy-L-ornithine + L-Glutamate + L-Lysine + L-Arginine + 2 L-Serine + L-Tyrosine + 2 L-Threonine + L-2,4-Diaminobutyrate <=> ferribactin + 12 H2O  (cytosol)
Subsystem: pyoverdine I biosynthesis

1. squalene synthase, EC 2.5.1.21
   2 Farnesyldiphosphate + NADH-P-OR-NOP <=> 2 PPi + H+ + Supraene + NAD(P)+  (cytosol)
Subsystem: superpathway of ergosterol biosynthesis I

1. rxn11510, EC 2.7.1.-, 2.7.1.218
   ATP + fructoselysine <=> Fructoselysine 6-phosphate + ADP + H+  (cytosol)
2. R08125, EC 3.5.-.-
   Fructoselysine 6-phosphate + H2O <=> L-Lysine + beta-D-Glucose 6-phosphate  (cytosol)
Subsystem: fructoselysine and psicoselysine degradation

1. L-Citrulline N5-carbamoyldihydrolase, EC 3.5.1.20
   H2O + 2 H+ + Citrulline <=> CO2 + NH3 + Ornithine  (cytosol)
Subsystem: L-proline biosynthesis II (from arginine)

1. Acyl-Coa:Sn-Glycerol-3-Phosphate 1-O-Acyltransferase, EC 2.3.1.15
   Glycerol-3-phosphate + strcoa <=> CoA + 1-octadecanoyl-sn-glycerol 3-phosphate  (cytosol)
Subsystem: superpathway of phospholipid biosynthesis I (bacteria)

1. rxn42436_c, EC 2.6.1.77
   Pyruvate + Hypotaurine <=> 2-sulfinoacetaldehyde + L-Alanine  (cytosol)
2. rxn44232_c
   2-sulfinoacetaldehyde + H2O <=> Acetaldehyde + Sulfite  (cytosol)
Subsystem: hypotaurine degradation

1. SULFITE-REDUCTASE-FERREDOXIN-RXN, EC 1.8.7.1
   3 H2O + H2S + 6 Oxidized-ferredoxins <=> 6 H+ + Sulfite + 6 Reduced-ferredoxins  (cytosol)
Subsystem: assimilatory sulfate reduction II

1. bifurcating [FeFe] hydrogenase, EC 1.12.1.4
   NAD + 2 H2 + 2 Oxidized-ferredoxins <=> NADH + 3 H+ + 2 Reduced-ferredoxins  (cytosol)
Subsystem: hydrogen production I

1. RXN-9458.ce
   2 Fe2+ [extracellular] <=> 2 Fe2+ [cytosol]
Subsystem: iron reduction and absorption